One subsystem of Model Exported from COBRA Toolbox (emilpaulitz/PCM), a genome-scale metabolic model of an organism or community that the file does not name: 6 reactions and 1 gene.

1. L-Leucine:2-oxoglutarate aminotransferase, EC 2.6.1.42
   alpha-Ketoglutarate, 2-Oxoglutarate + L-Leucine + 0.086095 prot_G00682 -> Glutamate + 4-Methyl-2-oxopentanoate  (chloroplast)
   Genes: ATTul_0_3G44840

2. L-Leucine:2-oxoglutarate aminotransferase (reversible), EC 2.6.1.42
   Glutamate + 4-Methyl-2-oxopentanoate + 0.148821 prot_G00682 -> alpha-Ketoglutarate, 2-Oxoglutarate + L-Leucine  (chloroplast)
   Genes: ATTul_0_3G44840

3. L-Valine:2-oxoglutarate aminotransferase, EC 2.6.1.42
   alpha-Ketoglutarate, 2-Oxoglutarate + L-Valine + 0.0846951 prot_G00682 -> Glutamate + 3-Methyl-2-oxobutanoate  (chloroplast)
   Genes: ATTul_0_3G44840

4. L-Valine:2-oxoglutarate aminotransferase (reversible), EC 2.6.1.42
   Glutamate + 3-Methyl-2-oxobutanoate + 0.0598707 prot_G00682 -> alpha-Ketoglutarate, 2-Oxoglutarate + L-Valine  (chloroplast)
   Genes: ATTul_0_3G44840

5. L-Isoleucine:2-oxoglutarate aminotransferase, EC 2.6.1.42
   alpha-Ketoglutarate, 2-Oxoglutarate + H+, proton + L-Isoleucine + 0.0598707 prot_G00682 -> Glutamate + (S)-3-Methyl-2-oxopentanoic acid  (chloroplast)
   Genes: ATTul_0_3G44840

6. L-Isoleucine:2-oxoglutarate aminotransferase (reversible), EC 2.6.1.42
   Glutamate + (S)-3-Methyl-2-oxopentanoic acid + 0.0598707 prot_G00682 -> alpha-Ketoglutarate, 2-Oxoglutarate + H+, proton + L-Isoleucine  (chloroplast)
   Genes: ATTul_0_3G44840

Subsystem: Glucosinolate biosynthesis